A KEGG organism pathway
Organism: Rheinheimera sp. F8 (Prokaryotes > Bacteria > other Gammaproteobacteria > Rheinheimera)
Derived from the reference map by orthology, which does not show that the pathway is active here.

Genes:
- ATY27_15665: undecaprenyl-phosphate glucose phosphotransferase [K03606; EC 2.7.8.31]
- ATY27_15710: hypothetical protein [K20922]
- ATY27_15700: UDP-N-acetyl-D-mannosamine transferase [K25886]
- ATY27_15720: serine acetyltransferase [K00640; EC 2.3.1.30]
- ATY27_16820: serine acetyltransferase [K00640; EC 2.3.1.30]

The pathway described above: Exopolysaccharide biosynthesis - Rheinheimera sp. F8
KEGG pathway rhei00543
Class: Metabolism > Glycan biosynthesis and metabolism
